Streptomycin biosynthesis in Neisseria cinerea
Subsystem of 483.11 (emmamglass/ProbioticsAndWomensHealth), a genome-scale metabolic model of Neisseria cinerea. It holds 6 reactions and 8 genes.
The model file names no subsystems; reactions are grouped by the subsystem or pathway that their identifiers have in BiGG, VMH, KEGG or MetaCyc, so a group may be only a fragment of its pathway.
Gene identifiers with a prefix, such as ncz:NCTC10294_01616, appear to be sequence matches in KEGG and can belong to other species.

- Glucose-1-phosphate + TTP ⇌ PPi + dTDPglucose in the cytosol. Dttp:Alpha-D-Glucose-1-Phosphate Thymidylyltransferase (EC 2.7.7.24), encoded by ncz:NCTC10294_01616.
- dTDPglucose → H2O + dTDP-4-oxo-6-deoxy-D-glucose in the cytosol. Dtdp-Glucose 4,6-Dehydratase (EC 4.2.1.46), encoded by ncz:NCTC10294_01617.
- dTDP-4-oxo-6-deoxy-D-glucose ⇌ dTDP-4-oxo-L-rhamnose in the cytosol. dTDP-4-dehydro-6-deoxy-D-glucose 3,5-epimerase (EC 5.1.3.13), encoded by ncz:NCTC10294_01615.
- NADPH + H+ + dTDP-4-oxo-L-rhamnose ⇌ dTDP-rhamnose + NADP in the cytosol. Dtdp-4-Dehydrorhamnose Reductase (EC 1.1.1.133), encoded by ncz:NCTC10294_00396.
- D-Glucose + ATP ⇌ D-glucose-6-phosphate + ADP + H+ in the cytosol. Hexokinase (EC 2.7.1.1, 2.7.1.2), encoded by pkt:AT984_10380 or ncz:NCTC10294_00839.
- Inositol 3-phosphate + H2O → Phosphate + L-Inositol in the cytosol. Myo-Inositol-1(Or 4)-Monophosphatase (EC 3.1.3.25), encoded by ncz:NCTC10294_00606 or ncz:NCTC10294_01783.

Genes: ncz:NCTC10294_01616, pkt:AT984_10380, ncz:NCTC10294_00839, ncz:NCTC10294_01615, ncz:NCTC10294_00396, ncz:NCTC10294_01617, ncz:NCTC10294_00606, ncz:NCTC10294_01783